2702.461 (emmamglass/bacterialvaginosis_interactions): Glutathione metabolism
Organism: Gardnerella vaginalis
3 reactions and 2 genes.
The model file names no subsystems; reactions are grouped by the subsystem or pathway that their identifiers have in BiGG, VMH, KEGG or MetaCyc, so a group may be only a fragment of its pathway.
Identifiers like dat:HRM2_06250 are KEGG genes, often of other species, which seem to stand in for this genome's matching genes.

1. S-adenosylmethioninamine:cadaverine 3-aminopropyltransferase (rxn12049_c), EC 2.5.1.16
   Cadaverine + S-Adenosylmethioninamine <=> Aminopropylcadaverine + H+ + 5-Methylthioadenosine  (cytosol)
   Genes: dat:HRM2_06250

2. Cytosol Aminopeptidase (rxn31689_c), EC 3.4.11.1, 3.4.11.2, 3.4.11.23
   R-S-Cysteinylglycine + H2O <=> R-S-Alanine + Glycine  (cytosol)
   Genes: gva:HMPREF0424_1149

3. L-cysteinylglycine dipeptidase (rxn32991_c), EC 3.4.11.1, 3.4.11.2, 3.4.11.23
   Cys-Gly + H2O <=> Glycine + L-Cysteine  (cytosol)
   Genes: gva:HMPREF0424_1149

Genes: dat:HRM2_06250, gva:HMPREF0424_1149